AGORA2 Streptococcus agalactiae GB00174: Peptide metabolism
Organism: Streptococcus agalactiae GB00174
18 reactions and 3 genes.

- L-alanyl-L-aspartate + H2O ⇌ L-alanine + L-aspartate in the cytosol. Hydrolysis of L-alanyl-L-aspartate (EC 3.4.11.23), encoded by (SAG0313_RS120180 or QOR44_RS04050) or SAG0313_RS115625. MetaNetX MNXR63966.
- L-alanyl-L-glutamine + H2O ⇌ L-alanine + L-glutamine in the cytosol. Hydrolysis of L-alanyl-L-glutamine (EC 3.4.11.23), encoded by (SAG0313_RS120180 or QOR44_RS04050) or SAG0313_RS115625. MetaNetX MNXR63967.
- L-alanyl-L-glutamate + H2O ⇌ L-alanine + L-glutamate in the cytosol. Hydrolysis of L-alanyl-L-glutamate (EC 3.4.11.23), encoded by (SAG0313_RS120180 or QOR44_RS04050) or SAG0313_RS115625. MetaNetX MNXR46338.
- L-alanylglycine + H2O ⇌ L-alanine + Glycine in the cytosol. Hydrolysis of L-alanylglycine (EC 3.4.11.23), encoded by (QOR44_RS04050 or SAG0313_RS120180) or SAG0313_RS115625. MetaNetX MNXR63968.
- L-alanyl-L-histidine + H2O ⇌ L-alanine + L-histidine in the cytosol. Hydrolysis of L-alanyl-L-histidine (EC 3.4.11.23), encoded by (QOR44_RS04050 or SAG0313_RS120180) or SAG0313_RS115625. MetaNetX MNXR63969.
- L-alanyl-L-leucine + H2O ⇌ L-alanine + L-leucine in the cytosol. Hydrolysis of L-alanyl-L-leucine (EC 3.4.11.23), encoded by (SAG0313_RS120180 or QOR44_RS04050) or SAG0313_RS115625. MetaNetX MNXR14387.
- L-alanyl-L-threonine + H2O ⇌ L-alanine + L-threonine in the cytosol. Hydrolysis of L-alanyl-L-threonine (EC 3.4.11.23), encoded by (QOR44_RS04050 or SAG0313_RS120180) or SAG0313_RS115625. MetaNetX MNXR80879.
- H2O + L-methionyl-L-alanine ⇌ L-alanine + L-methionine in the cytosol. Hydrolysis of L-methionyl-L-alanine (EC 3.4.11.23), encoded by (SAG0313_RS120180 or QOR44_RS04050) or SAG0313_RS115625. MetaNetX MNXR80876.
- Glycyl-L-methionine + H2O ⇌ Glycine + L-methionine in the cytosol. Hydrolysis of Glycyl-L-methionine (EC 3.4.11.23), encoded by (SAG0313_RS120180 or QOR44_RS04050) or SAG0313_RS115625. MetaNetX MNXR63965.
- Glycyl-L-asparagine + H2O ⇌ L-asparagine + Glycine in the cytosol. Hydrolysis of Glycyl-L-asparagine (EC 3.4.11.23), encoded by (QOR44_RS04050 or SAG0313_RS120180) or SAG0313_RS115625. MetaNetX MNXR63971.
- Glycyl-L-aspartate + H2O ⇌ L-aspartate + Glycine in the cytosol. Hydrolysis of Glycyl-L-aspartate (EC 3.4.11.23), encoded by (QOR44_RS04050 or SAG0313_RS120180) or SAG0313_RS115625. MetaNetX MNXR63975.
- Glycyl-L-glutamine + H2O ⇌ L-glutamine + Glycine in the cytosol. Hydrolysis of Glycyl-L-glutamine (EC 3.4.11.23), encoded by (QOR44_RS04050 or SAG0313_RS120180) or SAG0313_RS115625. MetaNetX MNXR63972.
- Glycyl-L-glutamate + H2O ⇌ L-glutamate + Glycine in the cytosol. Hydrolysis of Glycyl-L-glutamate (EC 3.4.11.23), encoded by (SAG0313_RS120180 or QOR44_RS04050) or SAG0313_RS115625. MetaNetX MNXR63973.
- Glycylleucine + H2O ⇌ Glycine + L-leucine in the cytosol. Hydrolysis of Glycylleucine (EC 3.4.11.2), encoded by (SAG0313_RS120180 or QOR44_RS04050) or SAG0313_RS115625. MetaNetX MNXR100349.
- Glycylphenylalanine + H2O ⇌ Glycine + L-phenylalanine in the cytosol. Hydrolysis of Glycylphenylalanine (EC 3.4.11.2), encoded by (SAG0313_RS120180 or QOR44_RS04050) or SAG0313_RS115625. MetaNetX MNXR100357.
- Glycylproline + H2O ⇌ Glycine + L-proline in the cytosol. Hydrolysis of Prolylglycine (EC 3.4.13.18), encoded by (QOR44_RS04050 or SAG0313_RS120180) or SAG0313_RS115625. MetaNetX MNXR100360.
- Glycyl-L-tyrosine + H2O ⇌ Glycine + L-tyrosine in the cytosol. Hydrolysis of Glycyl-L-tyrosine (EC 3.4.11.23), encoded by (SAG0313_RS120180 or QOR44_RS04050) or SAG0313_RS115625. MetaNetX MNXR29607.
- Gly-Cys + H2O → L-cysteine + Glycine in the cytosol. Gly-Cys aminopeptidase, encoded by (QOR44_RS04050 or SAG0313_RS120180) or SAG0313_RS115625. MetaNetX MNXR29604.

Genes: SAG0313_RS120180, QOR44_RS04050, SAG0313_RS115625